AGORA 1.03 Escherichia sp. 3_2_53FAA: Propanoate metabolism
Organism: Escherichia sp. 3_2_53FAA
9 reactions and 17 genes.

1. Methylmalonyl-CoA mutase (MMM2r)
   Succinyl-CoA <-> (R)-methylmalonyl-CoA(5-)  (cytosol)
   Genes: 469598.5.peg.1598

2. 2-Oxobutanoate formate lyase (OBTFL), EC 2.3.1, 2.3.1.54
   2-Oxobutanoate + CoA -> Formate + Propanoyl-CoA  (cytosol)
   Genes: 469598.5.peg.1096 or 469598.5.peg.1096 or 469598.5.peg.194 or 469598.5.peg.3192 or 469598.5.peg.4018 or 469598.5.peg.4700 or 469598.5.peg.90

3. 2-Methylcitrate Synthase (MCITS), EC 2.3.3.5
   H2O + Oxaloacetate + Propanoyl-CoA -> 2-methylcitrate(3-) + CoA + H+  (cytosol)
   Genes: 469598.5.peg.634

4. 2-methylcitrate dehydratase (MCITD), EC 4.2.1.79
   2-methylcitrate(3-) -> (Z)-but-2-ene-1,2,3-tricarboxylate + H2O  (cytosol)
   Genes: 469598.5.peg.633

5. 2-Methylisocitrate Dehydratase (MICITDr), EC 4.2.1.99
   (Z)-but-2-ene-1,2,3-tricarboxylate + H2O <-> (2S,3R)-3-hydroxybutane-1,2,3-tricarboxylate  (cytosol)
   Genes: 469598.5.peg.2448

6. methylisocitrate lyase (MCITL2), EC 4.1.3.30
   (2S,3R)-3-hydroxybutane-1,2,3-tricarboxylate <-> pyruvate + Succinate  (cytosol)
   Genes: 469598.5.peg.635

7. Phosphate acetyltransferase (PTA2), EC 2.3.1.222, 2.3.1.8
   phosphate + Propanoyl-CoA -> CoA + Propanoyl phosphate  (cytosol)
   Genes: 469598.5.peg.2892

8. Propionate kinase (PPAKr), EC 2.7.2.15
   ADP + Propanoyl phosphate <-> ATP + propionate  (cytosol)
   Genes: 469598.5.peg.1095 or 469598.5.peg.1095 or 469598.5.peg.2891 or 469598.5.peg.4024 or 469598.5.peg.4024

9. Acetate Coenzyme A Ligase (ADP-Forming) (ACCOAL), EC 6.2.1.13
   ATP + CoA + propionate -> ADP + phosphate + Propanoyl-CoA  (cytosol)
   Genes: 469598.5.peg.3373 and 469598.5.peg.632

Genes: 469598.5.peg.3373, 469598.5.peg.632, 469598.5.peg.633, 469598.5.peg.635, 469598.5.peg.634, 469598.5.peg.2448, 469598.5.peg.1598, 469598.5.peg.1096, 469598.5.peg.194, 469598.5.peg.3192, 469598.5.peg.4018, 469598.5.peg.4700, 469598.5.peg.90, 469598.5.peg.1095, 469598.5.peg.2891, 469598.5.peg.4024, 469598.5.peg.2892